Organism: Rattus norvegicus
Category: Metabolic

Summary
A triglyceride (TG, triacylglycerol, TAG, or triacylglyceride) is an ester derived from glycerol and three fatty acids. Triglycerides are the main constituents of body fat in humans and other animals, as well as vegetable fat. They are also present in the blood to enable the bidirectional transference of adipose fat and blood glucose from the liver, and are a major component of human skin oils (Wikipedia). De novo biosynthesis of triglycerides is also known as the phosphatidic acid pathway, and it is mainly associated with the liver and adipose tissue. All membrane-localized enzymes are coloured dark green in the image. First, dihydroxyacetone phosphate (or glycerone phosphate) from glycolysis is used by the cytosolic enzyme glycerol-3-phosphate dehydrogenase [NAD(+)] to synthesize sn-glycerol 3-phosphate. Second, the mitochondrial outer membrane enzyme glycerol-3-phosphate acyltransferase esterifies an acyl-group to the sn-1 position of sn-glycerol 3-phosphate to form 1-acyl-sn-glycerol 3-phosphate (lysophosphatidic acid or LPA). The next three steps are localized to the endoplasmic reticulum membrane. The enzyme 1-acyl-sn-glycerol-3-phosphate acyltransferase converts LPA into phosphatidic acid (1,2-diacyl-sn-glycerol 3-phosphate) by esterifying an acyl-group to the sn-2 position of the glycerol backbone. Next, magnesium-dependent phosphatidate phosphatase catalyzes the conversion of phosphatidic acid into diacylglycerol. Last, the enzyme diacylglycerol O-acyltransferase synthesizes triacylglycerol from diacylglycerol and a fatty acyl-CoA.

Reactions and transport
1. NADH + Dihydroxyacetone phosphate + Hydrogen Ion => NAD + Glycerol 3-phosphate; catalyst: Glycerol-3-phosphate dehydrogenase [NAD(+)], cytoplasmic (Gpd1l)
2. Gondoyl-CoA + Glycerol 3-phosphate => Coenzyme A + LPA(20:1(11Z)/0:0); catalyst: Glycerol-3-phosphate acyltransferase 2, mitochondrial (Gpat2)
3. Transport: LPA(20:1(11Z)/0:0) [Mitochondrial Outer Membrane] => LPA(20:1(11Z)/0:0) [Endoplasmic Reticulum Membrane]
4. Eicosapentaenoyl-CoA + LPA(20:1(11Z)/0:0) => Coenzyme A + PA(20:1(11Z)/20:5(5Z,8Z,11Z,14Z,17Z)); catalyst: 1-acylglycerol-3-phosphate O-acyltransferase 1
5. Water + PA(20:1(11Z)/20:5(5Z,8Z,11Z,14Z,17Z)) => DG(20:1(11Z)/20:5(5Z,8Z,11Z,14Z,17Z)/0:0) + Phosphate; catalyst: Lipin 2
6. DG(20:1(11Z)/20:5(5Z,8Z,11Z,14Z,17Z)/0:0) + Erucoyl-CoA => Coenzyme A + TG(20:1(11Z)/20:5(5Z,8Z,11Z,14Z,17Z)/22:1(13Z)); catalyst: Diacylglycerol O-acyltransferase (Dgat1)

Linked pathways
Glycolysis via Dihydroxyacetone phosphate

Proteins
Glycerol-3-phosphate dehydrogenase [NAD(+)] (Gpd1l, D3ZAP9); Glycerol-3-phosphate acyltransferase 2, mitochondrial (Gpat2, D3ZI76); 1-acylglycerol-3-phosphate O-acyltransferase 1; Lipin 2; Diacylglycerol O-acyltransferase 1 (Dgat1, Q9ERM3)

Metabolites
Coenzyme A; DG(20:1(11Z)/20:5(5Z,8Z,11Z,14Z,17Z)/0:0); Dihydroxyacetone phosphate; Eicosapentaenoyl-CoA; Erucoyl-CoA; Glycerol 3-phosphate; Gondoyl-CoA; Hydrogen Ion; LPA(20:1(11Z)/0:0); NAD; NADH; PA(20:1(11Z)/20:5(5Z,8Z,11Z,14Z,17Z)); Phosphate; TG(20:1(11Z)/20:5(5Z,8Z,11Z,14Z,17Z)/22:1(13Z)); Water

Pathway: De Novo Triacylglycerol Biosynthesis TG(20:1(11Z)/20:5(5Z,8Z,11Z,14Z,17Z)/22:1(13Z)) (SMP0091692, PW092713)